Pathway: Pentose phosphate pathway - Bacillus velezensis JS25R
KEGG pathway bmp00030
Organism: Bacillus velezensis JS25R (Prokaryotes > Bacteria > Bacilli > Bacillus)
The steps and any description are KEGG's general ones. This genome's genes are matched to them by orthology.
Class: Metabolism > Carbohydrate metabolism

[Pentose phosphate pathway (Pentose phosphate cycle) (module M00004, complete in this genome)]
Step 1: beta-D-Glucose 6-phosphate => D-Glucono-1,5-lactone 6-phosphate. beta-D-Glucose 6-phosphate + NADP+ <=> D-Glucono-1,5-lactone 6-phosphate + NADPH + H+ (R02736, EC 1.1.1.363, 1.1.1.49). Catalysed by glucose-6-phosphate 1-dehydrogenase: zwf (NG74_02320). Alternatively: beta-D-Glucose 6-phosphate + NAD+ <=> D-Glucono-1,5-lactone 6-phosphate + NADH + H+ (R10907, EC 1.1.1.363). Catalysed by glucose-6-phosphate 1-dehydrogenase: zwf.
Step 2: D-Glucono-1,5-lactone 6-phosphate => 6-Phospho-D-gluconate. D-Glucono-1,5-lactone 6-phosphate + H2O <=> 6-Phospho-D-gluconate (R02035, EC 3.1.1.31). Catalysed by 6-phosphogluconolactonase: pgl (NG74_01333).
Step 3: 6-Phospho-D-gluconate => D-Ribulose 5-phosphate. 6-Phospho-D-gluconate + NADP+ <=> D-Ribulose 5-phosphate + CO2 + NADPH + H+ (R01528, EC 1.1.1.44). Catalysed by 6-phosphogluconate dehydrogenase: gndA (NG74_02321). Alternatively: 6-Phospho-D-gluconate + NAD+ <=> D-Ribulose 5-phosphate + CO2 + NADH + H+ (R10221, EC 1.1.1.343). Catalysed by 6-phosphogluconate dehydrogenase: gndA.
Step 4: D-Ribulose 5-phosphate <=> D-Xylulose 5-phosphate (R01529, EC 5.1.3.1). Catalysed by ribulose-phosphate 3-epimerase: rpe (NG74_01625).
Step 5: From the product of step 3: D-Ribulose 5-phosphate <=> D-Ribose 5-phosphate. D-Ribose 5-phosphate <=> D-Ribulose 5-phosphate (R01056, EC 5.3.1.6). Catalysed by ribose 5-phosphate isomerase B: ywlF (NG74_03584).
Step 6: D-Ribose 5-phosphate + D-Xylulose 5-phosphate <=> Sedoheptulose 7-phosphate + D-Glyceraldehyde 3-phosphate. Sedoheptulose 7-phosphate + D-Glyceraldehyde 3-phosphate <=> D-Ribose 5-phosphate + D-Xylulose 5-phosphate (R01641, EC 2.2.1.1). Catalysed by transketolase: tkt (NG74_01848).
Step 7: Sedoheptulose 7-phosphate + D-Glyceraldehyde 3-phosphate <=> D-Erythrose 4-phosphate + D-Fructose 6-phosphate (R08575, EC 2.2.1.2). Catalysed by transaldolase: tal (NG74_03603).
Step 8: D-Erythrose 4-phosphate + D-Xylulose 5-phosphate <=> D-Fructose 6-phosphate + D-Glyceraldehyde 3-phosphate. D-Fructose 6-phosphate + D-Glyceraldehyde 3-phosphate <=> D-Erythrose 4-phosphate + D-Xylulose 5-phosphate (R01067, EC 2.2.1.1). Catalysed by transketolase: tkt.
Step 9: D-Fructose 6-phosphate <=> alpha-D-Glucose 6-phosphate. alpha-D-Glucose 6-phosphate <=> D-Fructose 6-phosphate (R13199, EC 5.3.1.9). Catalysed by glucose-6-phosphate isomerase: pgi (NG74_02990).
Step 10: alpha-D-Glucose 6-phosphate <=> beta-D-Glucose 6-phosphate (R02739, EC 5.3.1.9). Catalysed by glucose-6-phosphate isomerase: pgi.

[Formaldehyde assimilation, ribulose monophosphate pathway (module M00345, complete in this genome)]
Step 1: D-Ribulose 5-phosphate + Formaldehyde <=> D-arabino-Hex-3-ulose 6-phosphate (R05338, EC 4.1.2.43). Catalysed by 3-hexulose-6-phosphate synthase: hxlA (NG74_00345).
Step 2: D-arabino-Hex-3-ulose 6-phosphate <=> D-Fructose 6-phosphate (R05339, EC 5.3.1.27). Catalysed by 6-phospho-3-hexuloisomerase: hxlB (NG74_00344).
Step 3: D-Fructose 6-phosphate => D-Fructose 1,6-bisphosphate. ATP + D-Fructose 6-phosphate <=> ADP + D-Fructose 1,6-bisphosphate (R00756, EC 2.7.1.11). Catalysed by 6-phosphofructokinase 1: pfkA (NG74_02770).
Step 4: D-Fructose 1,6-bisphosphate <=> D-Glyceraldehyde 3-phosphate. D-Fructose 1,6-bisphosphate <=> Glycerone phosphate + D-Glyceraldehyde 3-phosphate (R01068, EC 4.1.2.13). Catalysed by fructose-bisphosphate aldolase, class II: fbaA (NG74_03604).

[Further reactions]
* 2-Dehydro-3-deoxy-6-phospho-D-gluconate <=> D-Glyceraldehyde 3-phosphate + Pyruvate (R05605, EC 4.1.2.14). Catalysed by 2-dehydro-3-deoxyphosphogluconate aldolase / (4S)-4-hydroxy-2-oxoglutarate aldolase: kdgA (NG74_01875).
* D-Ribose 5-phosphate <=> 5-Phospho-alpha-D-ribose 1-diphosphate. ATP + D-Ribose 5-phosphate <=> AMP + 5-Phospho-alpha-D-ribose 1-diphosphate (R01049, EC 2.7.6.1). Catalysed by ribose-phosphate pyrophosphokinase: prs_1 (NG74_00067).
* 2-Dehydro-3-deoxy-D-gluconate => 2-Dehydro-3-deoxy-6-phospho-D-gluconate. ATP + 2-Dehydro-3-deoxy-D-gluconate <=> ADP + 2-Dehydro-3-deoxy-6-phospho-D-gluconate (R01541, EC 2.7.1.45). Catalysed by 2-dehydro-3-deoxygluconokinase: kdgK (NG74_01873).
* D-Fructose 1,6-bisphosphate => D-Fructose 6-phosphate. D-Fructose 1,6-bisphosphate + H2O <=> D-Fructose 6-phosphate + Orthophosphate (R00762, EC 3.1.3.11). Catalysed by fructose-1,6-bisphosphatase II: glpX (NG74_03601); fructose-1,6-bisphosphatase III: fbp (NG74_03877).
* alpha-D-Glucose 6-phosphate <=> beta-D-Fructose 6-phosphate (R02740, EC 5.3.1.9). Catalysed by glucose-6-phosphate isomerase: pgi.
* D-Gluconic acid => 6-Phospho-D-gluconate. ATP + D-Gluconic acid <=> ADP + 6-Phospho-D-gluconate (R01737, EC 2.7.1.12). Catalysed by gluconokinase: xylB_2 (NG74_03300).
* D-Gluconic acid <=> 2-Keto-D-gluconic acid. D-Gluconic acid + NADP+ <=> 2-Keto-D-gluconic acid + NADPH + H+ (R01739, EC 1.1.1.215). Catalysed by glyoxylate/hydroxypyruvate/2-ketogluconate reductase: ghrB (NG74_03359).
* D-Ribose <=> D-Ribose 5-phosphate. ATP + D-Ribose <=> ADP + D-Ribose 5-phosphate (R01051, EC 2.7.1.15). Catalysed by ribokinase: rbsK (NG74_03485).
* alpha-D-Ribose 1-phosphate <=> D-Ribose 5-phosphate (R01057, EC 5.4.2.2, 5.4.2.7). Catalysed by phosphoglucomutase: pgcA (NG74_00964); phosphopentomutase: deoB (NG74_02263).
* beta-D-Glucose <=> D-Glucono-1,5-lactone. beta-D-Glucose + NAD+ <=> D-Glucono-1,5-lactone + NADH + H+ (R01520, EC 1.1.1.47). Catalysed by glucose 1-dehydrogenase: ycdF (NG74_00288), gdh (NG74_00395).
* beta-D-Glucose <=> D-Glucono-1,5-lactone. beta-D-Glucose + NADP+ <=> D-Glucono-1,5-lactone + NADPH + H+ (R01521, EC 1.1.1.47). Catalysed by glucose 1-dehydrogenase: ycdF, gdh.
* 2-Deoxy-D-ribose 1-phosphate <=> 2-Deoxy-D-ribose 5-phosphate (R02749, EC 5.4.2.7). Catalysed by phosphopentomutase: deoB.
* 2-Deoxy-D-ribose 5-phosphate <=> D-Glyceraldehyde 3-phosphate. 2-Deoxy-D-ribose 5-phosphate <=> D-Glyceraldehyde 3-phosphate + Acetaldehyde (R01066, EC 4.1.2.4). Catalysed by deoxyribose-phosphate aldolase: deoC1 (NG74_03824).
* Deoxyribose <=> 2-Deoxy-D-ribose 5-phosphate. 2-Deoxy-D-ribose 5-phosphate + ADP <=> Deoxyribose + ATP (R02750, EC 2.7.1.15). Catalysed by ribokinase: rbsK.

[Modules complete in this genome]
* Formaldehyde assimilation, ribulose monophosphate pathway (M00345)
* Pentose phosphate pathway (Pentose phosphate cycle) (M00004)
* PRPP biosynthesis, ribose-5P => PRPP (M00005)
* Pentose phosphate pathway, oxidative phase, glucose-6P => ribulose-5P (M00006)
* Pentose phosphate pathway, non-oxidative phase, fructose-6P => ribose-5P (M00007)
* Galacturonate degradation, bacteria, galacturonate => pyruvate + glyceraldehyde-3P (M00631)
